Cysteine and methionine metabolism in Microcystis aeruginosa PCC 9807
Subsystem of Microcystis_aeruginosa_PCC_9807_net_KBase_model (jackmeersman/ComputationalBiologyResearch), a genome-scale metabolic model of Microcystis aeruginosa PCC 9807. It holds 21 reactions and 25 genes.
The model file names no subsystems; reactions are grouped by the subsystem or pathway that their identifiers have in BiGG, VMH, KEGG or MetaCyc, so a group may be only a fragment of its pathway.

1. acetyl CoA L serine O acetyltransferase, EC 2.3.1.30
   Acetyl-CoA + L-Serine → CoA + O-Acetyl-L-serine  (cytosol_0)
   Genes: kb|g.24954.CDS.1053 or kb|g.24954.CDS.229 or kb|g.24954.CDS.1332

2. O3 acetyl L serine hydrogen sulfide 2 amino 2 carboxyethyltransferase, EC 2.5.1.47, 2.5.1.65
   H2S + O-Acetyl-L-serine → Acetate + L-Cysteine  (cytosol_0)
   Genes: ((kb|g.24954.CDS.131 or kb|g.24954.CDS.1298 or kb|g.24954.CDS.2596)) or ((kb|g.24954.CDS.707))

3. O4 succinyl L homoserine hydrogen sulfide S 3 amino 3 carboxypropyltransferase, EC 2.5.1.-, 2.5.1.48
   H2S + O-Succinyl-L-homoserine → Succinate + Homocysteine  (cytosol_0)
   Genes: kb|g.24954.CDS.1182

4. 5-Methyltetrahydrofolate:L-homocysteine S-methyltransferase, EC 2.1.1.13
   Homocysteine + 5-Methyltetrahydrofolate ⇌ L-Methionine + Tetrahydrofolate  (cytosol_0)
   Genes: kb|g.24954.CDS.2816

5. ATP L methionine S adenosyltransferase, EC 2.5.1.6
   H2O + ATP + L-Methionine → Phosphate + PPi + S-Adenosyl-L-methionine + H+  (cytosol_0)
   Genes: kb|g.24954.CDS.1297

6. S adenosyl L methionine carboxy lyase 5 deoxy 5 adenosyl3 aminopropylmethylsulfonium forming, EC 4.1.1.50
   S-Adenosyl-L-methionine + H+ → CO2 + S-Adenosylmethioninamine  (cytosol_0)
   Genes: kb|g.24954.CDS.3645

7. S-Adenosylmethioninamine:putrescine 3-aminopropyltransferase, EC 2.5.1.16
   Putrescine + S-Adenosylmethioninamine → H+ + 5-Methylthioadenosine + Spermidine  (cytosol_0)
   Genes: kb|g.24954.CDS.5249

8. S methyl 5 thioadenosine phosphate S methyl 5 thio alpha D ribosyl transferase, EC 2.4.2.28
   Phosphate + 5-Methylthioadenosine ⇌ Adenine + methylthioribose-1-phosphate  (cytosol_0)
   Genes: kb|g.24954.CDS.1356

9. 5-Methylthio-5-deoxy-D-ribose-1-phosphate ketol-isomerase, EC 5.3.1.23
   methylthioribose-1-phosphate ⇌ methylthioribulose-1-phosphate  (cytosol_0)
   Genes: kb|g.24954.CDS.1107

10. S-Methyl-5-thio-D-ribulose-1-phosphate hydro-lyase, EC 4.2.1.109
   methylthioribulose-1-phosphate → H2O + 2,3-diketo5-methylthio-1-phosphopentane  (cytosol_0)
   Genes: kb|g.24954.CDS.3939

11. 2 3 diketo 5 methylthiopentyl 1 phosphate keto enol isomerase, EC 3.1.3.77, 5.3.2.5
   2,3-diketo5-methylthio-1-phosphopentane ⇌ 2-Hydroxy-3-keto-5-methylthiopentenyl-1-phosphate  (cytosol_0)
   Genes: kb|g.24954.CDS.4417

12. 2 hydroxy 5 methylthio 3 oxopent 1 enyl phosphate phosphohydrolase, EC 3.1.3.77, 3.1.3.87
   H2O + 2-Hydroxy-3-keto-5-methylthiopentenyl-1-phosphate → Phosphate + 1,2-dihydroxy-3-keto-5-methylthiopentene  (cytosol_0)
   Genes: kb|g.24954.CDS.5176

13. 1 2 dihydroxy 5 methylthiopent 1 en 3 one oxygen oxidoreductase formate forming, EC 1.13.11.54
   O2 + 1,2-dihydroxy-3-keto-5-methylthiopentene → Formate + 2 H+ + 4-methylthio 2-oxobutyrate  (cytosol_0)
   Genes: kb|g.24954.CDS.1494

14. L-methionine:oxidized-thioredoxin S-oxidoreductase, EC 1.8.4.13, 1.8.4.14
   H2O + L-Methionine + trdox ⇌ L-Methionine S-oxide + trdrd  (cytosol_0)
   Genes: kb|g.24954.CDS.2487 or kb|g.24954.CDS.4736

15. O acetyl L homoserine acetate lyase L homocysteine forming
   H2S2O3 + O-Acetyl-L-homoserine + trdrd → Acetate + H+ + Sulfite + Homocysteine + trdox  (cytosol_0)
   Genes: kb|g.24954.CDS.1182

16. 3-Mercaptopyruvate:cyanide sulfurtransferase, EC 2.8.1.2
   Sulfite + Mercaptopyruvate ⇌ Pyruvate + H2S2O3  (cytosol_0)
   Genes: kb|g.24954.CDS.13

17. 3-sulfolactate bisulfite-lyase, EC 4.4.1.24
   3-Sulfolactate ⇌ Pyruvate + Sulfite  (cytosol_0)
   Genes: kb|g.24954.CDS.3896

18. S-Adenosyl-L-homocysteine hydrolase, EC 3.3.1.1
   H2O + S-Adenosyl-homocysteine ⇌ Homocysteine + Adenosine  (cytosol_0)
   Genes: kb|g.24954.CDS.4908

19. Acetyl-CoA:L-homoserine O-acetyltransferase, EC 2.3.1.31
   Acetyl-CoA + L-Homoserine → CoA + O-Acetyl-L-homoserine  (cytosol_0)
   Genes: kb|g.24954.CDS.1509

20. O acetyl L homoserine hydrogen sulfide S 3 amino 3 carboxypropyltransferase, EC 2.5.1.49, 4.2.99.10
   H2S + O-Acetyl-L-homoserine → Acetate + Homocysteine  (cytosol_0)
   Genes: kb|g.24954.CDS.1182

21. 3-Mercaptolactate:NAD+ oxidoreductase, EC 1.1.1.27
   NAD + 3-Mercaptolactate ⇌ NADH + H+ + Mercaptopyruvate  (cytosol_0)
   Genes: kb|g.24954.CDS.2466

Genes: kb|g.24954.CDS.1053, kb|g.24954.CDS.229, kb|g.24954.CDS.1332, kb|g.24954.CDS.131, kb|g.24954.CDS.1298, kb|g.24954.CDS.2596, kb|g.24954.CDS.707, kb|g.24954.CDS.3939, kb|g.24954.CDS.1107, kb|g.24954.CDS.1356, kb|g.24954.CDS.1182, kb|g.24954.CDS.1297, kb|g.24954.CDS.13, kb|g.24954.CDS.2487, kb|g.24954.CDS.4736, kb|g.24954.CDS.1509, kb|g.24954.CDS.2466, kb|g.24954.CDS.3896, kb|g.24954.CDS.1494, kb|g.24954.CDS.2816, kb|g.24954.CDS.5249, kb|g.24954.CDS.4908, kb|g.24954.CDS.5176, kb|g.24954.CDS.3645, kb|g.24954.CDS.4417